Phenylalanine, tyrosine and tryptophan biosynthesis in Gardnerella vaginalis
Subsystem of 2702.166 (emmamglass/Gardnerella_Pangenome), a genome-scale metabolic model of Gardnerella vaginalis. It holds 12 reactions and 15 genes.
The model file names no subsystems; reactions are grouped by the subsystem or pathway that their identifiers have in BiGG, VMH, KEGG or MetaCyc, so a group may be only a fragment of its pathway.
Gene identifiers with a prefix, such as ptp:RCA23_c30470, appear to be sequence matches in KEGG and can belong to other species.

reaction | equation | compartment | EC | gene rule | PMID
Shikimate 5-Dehydrogenase | Shikimate + NADP ⇌ 3-Dehydroshikimate + NADPH + H+ | cytosol | 1.1.1.25, 1.1.1.282 | ptp:RCA23_c30470 or gvg:HMPREF0421_20764 | -
3-DEHYDROQUINATE-DEHYDRATASE-RXN | 5-Dehydroquinate ⇌ H2O + 3-Dehydroshikimate | cytosol | 4.2.1.10 | gvh:HMPREF9231_0451 | -
Dahpsyn-Rxn.N | Phosphoenolpyruvate + D-Erythrose4-phosphate + H2O → DAHP + Phosphate | cytosol | 2.5.1.54, 4.1.2.15 | gvh:HMPREF9231_1207 | -
3-Dehydroquinate-Synthase-Rxn.D | DAHP → Phosphate + 5-Dehydroquinate | cytosol | 4.2.3.4 | gvg:HMPREF0421_21086 | -
ANPRT | Anthranilate + PRPP → N-5-phosphoribosyl-anthranilate + PPi + H+ | cytosol | 2.4.2.18 | daa:AKL17_1428 | -
L-Arogenate hydro-lyase (decarboxylating) | Pretyrosine + H+ → H2O + CO2 + L-Phenylalanine | cytosol | 4.2.1.51, 4.2.1.91 | vbr:A6E01_16510 or bbay:A4V04_08065 or gvg:HMPREF0421_21122 or exm:U719_06275 | -
ATP:shikimate 3-phosphotransferase | ATP + Shikimate ⇌ ADP + H+ + 3-phosphoshikimate | cytosol | 2.7.1.71 | gvg:HMPREF0421_21086 | -
3-Phosphoshikimate 1-Carboxyvinyltransferase | 3-phosphoshikimate + Phosphoenolpyruvate → Phosphate + 5-O--1-Carboxyvinyl-3-phosphoshikimate | cytosol | 2.5.1.19 | gvh:HMPREF9231_0977 | -
Chorismate Synthase | 5-O--1-Carboxyvinyl-3-phosphoshikimate → Phosphate + Chorismate | cytosol | 4.2.3.5 | gvh:HMPREF9231_0449 | -
Chorismate Mutase | Chorismate → Prephenate | cytosol | 5.4.99.5 | gvh:HMPREF9231_1339 or jar:G7057_06415 or gvg:HMPREF0421_21122 | -
Prephenate Dehydratase | Prephenate + H+ → H2O + CO2 + Phenylpyruvate | cytosol | 4.2.1.51, 4.2.1.91 | vbr:A6E01_16510 or bbay:A4V04_08065 or gvg:HMPREF0421_21122 or exm:U719_06275 | -
Prephenate Dehydrogenase | NAD + Prephenate → NADH + CO2 + p-hydroxyphenylpyruvate | cytosol | 1.3.1.12 | gvg:HMPREF0421_21121 | -